A KEGG organism pathway
Organism: Xanthomonas oryzae pv. oryzae PXO99A (Prokaryotes > Bacteria > other Gammaproteobacteria > Xanthomonas)
Derived from the reference map by orthology, which does not show that the pathway is active here.

[Reaction sequence 1]
Step 1: L-Aspartate => 4-Phospho-L-aspartate. ATP + L-Aspartate <=> ADP + 4-Phospho-L-aspartate (R00480, EC 2.7.2.4). Catalysed by bifunctional aspartokinase / homoserine dehydrogenase 1: PXO_00814; bifunctional diaminopimelate decarboxylase / aspartate kinase: PXO_02010.
Step 2: 4-Phospho-L-aspartate => L-Aspartate 4-semialdehyde. L-Aspartate 4-semialdehyde + Orthophosphate + NADP+ <=> 4-Phospho-L-aspartate + NADPH + H+ (R02291, EC 1.2.1.11). Catalysed by aspartate-semialdehyde dehydrogenase: asd (PXO_01262).
Step 3: L-Aspartate 4-semialdehyde <=> L-Homoserine. L-Homoserine + NAD+ <=> L-Aspartate 4-semialdehyde + NADH + H+ (R01773, EC 1.1.1.3). Catalysed by homoserine dehydrogenase: PXO_01682; bifunctional aspartokinase / homoserine dehydrogenase 1: PXO_00814. Alternatively: L-Homoserine + NADP+ <=> L-Aspartate 4-semialdehyde + NADPH + H+ (R01775, EC 1.1.1.3). Catalysed by homoserine dehydrogenase: PXO_01682; bifunctional aspartokinase / homoserine dehydrogenase 1: PXO_00814.
Step 4: L-Homoserine => O-Phospho-L-homoserine. ATP + L-Homoserine <=> ADP + O-Phospho-L-homoserine (R01771, EC 2.7.1.39). Catalysed by homoserine kinase: PXO_00815.
Step 5: O-Phospho-L-homoserine => L-Threonine. O-Phospho-L-homoserine + H2O <=> L-Threonine + Orthophosphate (R01466, EC 4.2.3.1). Catalysed by threonine synthase: thrC (PXO_00822).

[Reaction sequence 2]
Step 1: 3-Phospho-D-glycerate <=> 3-Phosphonooxypyruvate. 3-Phospho-D-glycerate + NAD+ <=> 3-Phosphonooxypyruvate + NADH + H+ (R01513, EC 1.1.1.95). Catalysed by D-3-phosphoglycerate dehydrogenase / 2-oxoglutarate reductase: PXO_03548, PXO_06075, PXO_00852.
Step 2: 3-Phosphonooxypyruvate <=> O-Phospho-L-serine. O-Phospho-L-serine + 2-Oxoglutarate <=> 3-Phosphonooxypyruvate + L-Glutamate (R04173, EC 2.6.1.52). Catalysed by phosphoserine aminotransferase: serC (PXO_00717).
Step 3: O-Phospho-L-serine => L-Serine. O-Phospho-L-serine + H2O <=> L-Serine + Orthophosphate (R00582, EC 3.1.3.3). Catalysed by phosphoserine phosphatase: PXO_02509.

[Reaction sequence 3]
Step 1: Glycine + Lipoylprotein <=> [Protein]-S8-aminomethyldihydrolipoyllysine + CO2 (R03425, EC 1.4.4.2). Catalysed by glycine cleavage system P protein (glycine dehydrogenase): gcvP (PXO_04482).
Step 2: [Protein]-S8-aminomethyldihydrolipoyllysine + Tetrahydrofolate <=> Dihydrolipoylprotein + 5,10-Methylenetetrahydrofolate + Ammonia (R04125, EC 2.1.2.10). Catalysed by glycine cleavage system T protein (aminomethyltransferase): gcvT (PXO_01654).
Step 3: Dihydrolipoylprotein => Lipoylprotein. Dihydrolipoylprotein + NAD+ <=> Lipoylprotein + NADH + H+ (R03815, EC 1.8.1.4). Catalysed by dihydrolipoyl dehydrogenase: lpdA (PXO_01196), lpdA (PXO_03103).
Step 4: From the substrate of step 2: Glycine + Tetrahydrofolate => Ammonia + 5,10-Methylenetetrahydrofolate. Glycine + Tetrahydrofolate + NAD+ <=> 5,10-Methylenetetrahydrofolate + Ammonia + CO2 + NADH + H+ (R01221, EC 1.4.1.27). Catalysed by glycine cleavage system P protein (glycine dehydrogenase): gcvP; dihydrolipoyl dehydrogenase: lpdA; glycine cleavage system T protein (aminomethyltransferase): gcvT; glycine cleavage system H protein: gcvH (PXO_01656).

[Reaction sequence 4]
Step 1: L-Serine + L-Homocysteine => L-Cystathionine. L-Serine + L-Homocysteine <=> L-Cystathionine + H2O (R01290, EC 4.2.1.22). Catalysed by cystathionine beta-synthase: cysB (PXO_03155).
Step 2: L-Cystathionine <=> L-Cysteine. L-Cystathionine + H2O <=> L-Cysteine + Ammonia + 2-Oxobutanoate (R01001, EC 4.4.1.1). Catalysed by cystathionine gamma-lyase: metB (PXO_03157).

[Further reactions]
* Glycine <=> L-Serine. 5,10-Methylenetetrahydrofolate + Glycine + H2O <=> Tetrahydrofolate + L-Serine (R00945, EC 2.1.2.1). Catalysed by glycine hydroxymethyltransferase: glyA (PXO_04405).
* L-Serine => Pyruvate. L-Serine <=> Pyruvate + Ammonia (R00220, EC 4.3.1.17, 4.3.1.19). Catalysed by L-serine dehydratase: sdaA (PXO_01684); threonine dehydratase: PXO_03634, PXO_02608.
* L-Threonine <=> Glycine. L-Threonine <=> Glycine + Acetaldehyde (R00751, EC 4.1.2.48). Catalysed by threonine aldolase: PXO_04194.
* Glycine <=> L-2-Amino-3-oxobutanoic acid. Acetyl-CoA + Glycine <=> CoA + L-2-Amino-3-oxobutanoic acid (R00371, EC 2.3.1.29). Catalysed by glycine C-acetyltransferase: kbl (PXO_02519).
* Glycine <=> L-Allothreonine. L-Allothreonine <=> Glycine + Acetaldehyde (R06171, EC 4.1.2.48). Catalysed by threonine aldolase: PXO_04194.
* L-Threonine => 2-Oxobutanoate. L-Threonine <=> 2-Oxobutanoate + Ammonia (R00996, EC 4.3.1.19). Catalysed by threonine dehydratase: PXO_03634, PXO_02608.
* L-Threonine => L-2-Amino-3-oxobutanoic acid. L-Threonine + NAD+ <=> L-2-Amino-3-oxobutanoic acid + NADH + H+ (R01465, EC 1.1.1.103). Catalysed by threonine 3-dehydrogenase: tdh (PXO_02513).
* L-Serine => L-Cysteine. L-Serine + Hydrogen sulfide <=> L-Cysteine + H2O (R00891, EC 4.2.1.22). Catalysed by cystathionine beta-synthase: cysB.
* L-Serine => Phosphatidylserine. CDP-diacylglycerol + L-Serine <=> CMP + Phosphatidylserine (R01800, EC 2.7.8.8). Catalysed by CDP-diacylglycerol---serine O-phosphatidyltransferase: PXO_00927, PXO_03188.
* L-Serine => L-Tryptophan. L-Serine + Indoleglycerol phosphate <=> L-Tryptophan + D-Glyceraldehyde 3-phosphate + H2O (R02722, EC 4.2.1.20). Catalysed by tryptophan synthase alpha chain: trpA (PXO_01272); tryptophan synthase beta chain: trpB (PXO_01270).
* D-Glycerate <=> Hydroxypyruvate. D-Glycerate + NAD+ <=> Hydroxypyruvate + NADH + H+ (R01388, EC 1.1.1.81). Catalysed by glyoxylate/hydroxypyruvate/2-ketogluconate reductase: PXO_01261.
* D-Glycerate <=> Hydroxypyruvate. D-Glycerate + NADP+ <=> Hydroxypyruvate + NADPH + H+ (R01392, EC 1.1.1.79, 1.1.1.81). Catalysed by glyoxylate/hydroxypyruvate/2-ketogluconate reductase: PXO_01261.
* D-Glycerate => 2-Phospho-D-glycerate. D-Glycerate + ATP <=> 2-Phospho-D-glycerate + ADP (R08572, EC 2.7.1.165). Catalysed by glycerate 2-kinase: PXO_03503.
* 2-Phospho-D-glycerate <=> 3-Phospho-D-glycerate (R01518, EC 5.4.2.11). Catalysed by 2,3-bisphosphoglycerate-dependent phosphoglycerate mutase: PXO_04761.

The pathway described above: Glycine, serine and threonine metabolism - Xanthomonas oryzae pv. oryzae PXO99A
KEGG pathway xop00260
Class: Metabolism > Amino acid metabolism

[Modules complete in this genome]
* Serine biosynthesis, glycerate-3P => serine (M00020)
* Cysteine biosynthesis, homocysteine + serine => cysteine (M00338)
* Threonine biosynthesis, aspartate => homoserine => threonine (M00018)
* Glycine cleavage system (M00621)
